GCF_020709385.1 (pascalaldo/bigg_models_data): Threonine and Lysine Metabolism
Organism: an organism or community that the file does not name
13 reactions and 20 genes.
The model file names no subsystems; reactions are grouped by the subsystem or pathway that their identifiers have in BiGG, VMH, KEGG or MetaCyc, so a group may be only a fragment of its pathway.

1. Aspartate kinase (ASPK), EC 2.7.2.4
   L-Aspartate + ATP ⇌ 4-Phospho-L-aspartate + ADP  (cytosol)
   Genes: CLOINNGCF_020709385_00810 or CLOINNGCF_020709385_01955 or CLOINNGCF_020709385_11400 or CLOINNGCF_020709385_14045
   Rhea 23776, 23777; KEGG R00480; MetaNetX MNXR96085

2. Aspartate-semialdehyde dehydrogenase (ASAD), EC 1.2.1.11
   L-Aspartate 4-semialdehyde + NADP+ + Phosphate ⇌ 4-Phospho-L-aspartate + H+ + NADPH  (cytosol)
   Genes: CLOINNGCF_020709385_11405
   Rhea 24284, 24285; KEGG R02291; MetaNetX MNXR96039

3. Homoserine dehydrogenase (NADPH) (HSDy), EC 1.1.1.3
   L-Homoserine + NADP+ ⇌ L-Aspartate 4-semialdehyde + H+ + NADPH  (cytosol)
   Genes: CLOINNGCF_020709385_11395
   Rhea 15761, 15762; KEGG R01775; MetaNetX MNXR100734

4. Dihydrodipicolinate synthase (DHDPS)
   L-Aspartate 4-semialdehyde + Pyruvate → 2,3-Dihydrodipicolinate + 2 H2O + H+  (cytosol)
   Genes: CLOINNGCF_020709385_00820 or CLOINNGCF_020709385_17125 or CLOINNGCF_020709385_18435
   Rhea 14845, 14846; MetaNetX MNXR125801

5. Dihydrodipicolinate reductase (NADPH) (DHDPRy), EC 1.3.1.26
   2,3-Dihydrodipicolinate + H+ + NADPH → NADP+ + 2,3,4,5-Tetrahydrodipicolinate  (cytosol)
   Genes: CLOINNGCF_020709385_00825
   MetaNetX MNXR134418

6. Tetrahydrodipicolinate succinylase (THDPS), EC 2.3.1.117
   H2O + Succinyl-CoA + 2,3,4,5-Tetrahydrodipicolinate → CoA + N-Succinyl-2-L-amino-6-oxoheptanedioate  (cytosol)
   Genes: CLOINNGCF_020709385_00830
   Rhea 17325, 17326; KEGG R04365; MetaNetX MNXR104806

7. Succinyldiaminopimelate transaminase (SDPTA), EC 2.6.1.17
   2-Oxoglutarate + N-Succinyl-LL-2,6-diaminoheptanedioate ⇌ L-Glutamate + N-Succinyl-2-L-amino-6-oxoheptanedioate  (cytosol)
   Genes: CLOINNGCF_020709385_02200 or CLOINNGCF_020709385_20935
   Rhea 11960, 11961; KEGG R04475; MetaNetX MNXR104301

8. Homoserine kinase (HSK), EC 2.7.1.39
   ATP + L-Homoserine → ADP + H+ + O-Phospho-L-homoserine  (cytosol)
   Genes: CLOINNGCF_020709385_11385
   Rhea 13985, 13986; KEGG R01771; MetaNetX MNXR100737

9. Threonine synthase (THRS), EC 4.2.3.1
   H2O + O-Phospho-L-homoserine → Phosphate + L-Threonine  (cytosol)
   Genes: CLOINNGCF_020709385_11390
   Rhea 10840, 10841; KEGG R01466; MetaNetX MNXR104846

10. Threonine aldolase (THRA), EC 4.1.2.48, 4.1.2.5
   L-Threonine → Acetaldehyde + Glycine  (cytosol)
   Genes: CLOINNGCF_020709385_21015
   Rhea 19625, 19626; KEGG R00751; MetaNetX MNXR104833

11. Succinyl-diaminopimelate desuccinylase (SDPDS), EC 3.5.1.18
   H2O + N-Succinyl-LL-2,6-diaminoheptanedioate → LL-2,6-Diaminoheptanedioate + Succinate  (cytosol)
   Genes: CLOINNGCF_020709385_00790 or CLOINNGCF_020709385_18490
   Rhea 22608, 22609; KEGG R02734; MetaNetX MNXR104300

12. Diaminopimelate epimerase (DAPE), EC 5.1.1.7
   LL-2,6-Diaminoheptanedioate ⇌ Meso-2,6-Diaminoheptanedioate  (cytosol)
   Genes: CLOINNGCF_020709385_00815
   Rhea 15393, 15394; KEGG R02735; MetaNetX MNXR97143

13. Diaminopimelate decarboxylase (DAPDC), EC 4.1.1.20
   Meso-2,6-Diaminoheptanedioate + H+ → CO2 + L-Lysine  (cytosol)
   Genes: CLOINNGCF_020709385_00805
   Rhea 15101, 15102; KEGG R00451; MetaNetX MNXR97141

Genes: CLOINNGCF_020709385_11405, CLOINNGCF_020709385_00810, CLOINNGCF_020709385_01955, CLOINNGCF_020709385_11400, CLOINNGCF_020709385_14045, CLOINNGCF_020709385_00805, CLOINNGCF_020709385_00815, CLOINNGCF_020709385_00825, CLOINNGCF_020709385_00820, CLOINNGCF_020709385_17125, CLOINNGCF_020709385_18435, CLOINNGCF_020709385_11395, CLOINNGCF_020709385_11385, CLOINNGCF_020709385_00790, CLOINNGCF_020709385_18490, CLOINNGCF_020709385_02200, CLOINNGCF_020709385_20935, CLOINNGCF_020709385_00830, CLOINNGCF_020709385_21015, CLOINNGCF_020709385_11390